One carbon pool by folate in Chlamydia psittaci 6BC
Subsystem of KBase model GCF_000204255.1, a genome-scale metabolic model of Chlamydia psittaci 6BC. It holds 6 reactions and 3 genes.
The model file names no subsystems; reactions are grouped by the subsystem or pathway that their identifiers have in BiGG, VMH, KEGG or MetaCyc, so a group may be only a fragment of its pathway.

1. 5,10-methylenetetrahydrofolate:NADP+ oxidoreductase (rxn00907_c0), EC 1.5.1.5
   NADP + 5-10-Methylenetetrahydrofolate <-> NADPH + 5-10-Methenyltetrahydrofolate  (cytosol)
   Genes: folD [G5O_RS07405]

2. 5,10-Methenyltetrahydrofolate 5-hydrolase(decyclizing) (rxn01211_c0), EC 3.5.4.9
   H2O + 5-10-Methenyltetrahydrofolate <-> H+ + 10-Formyltetrahydrofolate  (cytosol)
   Genes: folD [G5O_RS07405]

3. 5-Formyltetrahydrofolate cyclo-ligase (ADP-forming) (rxn01653_c0), EC 6.3.3.2
   ATP + 5-Formyltetrahydrofolate -> ADP + Phosphate + 5-10-Methenyltetrahydrofolate  (cytosol)
   Genes: G5O_RS10135

4. 5,6,7,8-Tetrahydrofolate:NADP+ oxidoreductase (rxn00686_c0), EC 1.5.1.3
   NADP + Tetrahydrofolate <-> NADPH + H+ + Dihydrofolate  (cytosol)
   Genes: G5O_RS10155

5. Dihydrofolate:NADP+ oxidoreductase (rxn01602_c0), EC 1.5.1.3
   NADP + Dihydrofolate <-> NADPH + H+ + Folate  (cytosol)
   Genes: G5O_RS10155

6. 5-methyltetrahydrofolate:NAD+ oxidoreductase (rxn04954_c0), EC 1.5.1.20
   NADH + H+ + 5-10-Methylenetetrahydrofolate -> NAD + 5-Methyltetrahydrofolate  (cytosol)

Genes: folD, G5O_RS10135, G5O_RS10155